Vitamin B12 and protoheme metabolism in an organism or community that the file does not name
Subsystem of SRR9222033.asm1 (Gibbons-Lab/2021_microbiome_course_data), a genome-scale metabolic model of an organism or community that the file does not name. It holds 3 reactions and 3 genes.
The model file names no subsystems; reactions are grouped by the subsystem or pathway that their identifiers have in BiGG, VMH, KEGG or MetaCyc, so a group may be only a fragment of its pathway.

1. GDOCBIK
   Adenosyl cobinamide + GTP ⇌ Adenosyl cobinamide phosphate + GDP + H+  (cytosol)
   Genes: k141_171_40

2. SAMU3
   S-Adenosyl-L-methionine + 7 H+ + Uroporphyrinogen III → S-Adenosyl-L-homocysteine + Precorrin-1  (cytosol)
   Genes: k141_179_69 or k141_179_72

3. ALMPC
   S-Adenosyl-L-methionine + Precorrin-1 → S-Adenosyl-L-homocysteine + Dihydrosirohydrochlorin + 8 H+  (cytosol)
   Genes: k141_179_72

Genes: k141_179_72, k141_171_40, k141_179_69